Cardiolipin Biosynthesis CL(8:0/i-13:0/i-14:0/22:0) (SMP0378195, PW384998)

Organism: Homo sapiens
Category: Metabolite Pathway / Metabolic

Description
Cardiolipin (CL) is an important component of the inner mitochondrial membrane where it constitutes about 20% of the total lipid composition. It is essential for the optimal function of numerous enzymes that are involved in mitochondrial energy metabolism (Wikipedia). Cardiolipin biosynthesis occurs mainly in the mitochondria, but there also exists an alternative synthesis route for CDP-diacylglycerol that takes place in the endoplasmic reticulum. This second route may supplement this pathway. All membrane-localized enzymes are coloured dark green in the image. First, dihydroxyacetone phosphate (or glycerone phosphate) from glycolysis is used by the cytosolic enzyme glycerol-3-phosphate dehydrogenase [NAD(+)] to synthesize sn-glycerol 3-phosphate. Second, the mitochondrial outer membrane enzyme glycerol-3-phosphate acyltransferase esterifies an acyl-group to the sn-1 position of sn-glycerol 3-phosphate to form 1-acyl-sn-glycerol 3-phosphate (lysophosphatidic acid or LPA). Third, the enzyme 1-acyl-sn-glycerol-3-phosphate acyltransferase converts LPA into phosphatidic acid (PA or 1,2-diacyl-sn-glycerol 3-phosphate) by esterifying an acyl-group to the sn-2 position of the glycerol backbone. PA is then transferred to the inner mitochondrial membrane to continue cardiolipin synthesis. Fourth, magnesium-dependent phosphatidate cytidylyltransferase catalyzes the conversion of PA into CDP-diacylglycerol. Fifth, CDP-diacylglycerol--glycerol-3-phosphate 3-phosphatidyltransferase synthesizes phosphatidylglycerophosphate (PGP). Sixth, phosphatidylglycerophosphatase and protein-tyrosine phosphatase dephosphorylates PGP to form phosphatidylglycerol (PG). Last, cardiolipin synthase catalyzes the synthesis of cardiolipin by transferring a phosphatidyl group from a second CDP-diacylglycerol to PG. It requires a divalent metal cation cofactor.

Proteins
Glycerol-3-phosphate dehydrogenase [NAD(+)], cytoplasmic (GPD1, P21695); 1-Acyl-sn-glycerol-3-phosphate acyltransferase epsilon (AGPAT5, Q9NUQ2); Phosphatidate cytidylyltransferase 2 (CDS2, O95674); CDP-diacylglycerol--glycerol-3-phosphate 3-phosphatidyltransferase, mitochondrial (PGS1, Q32NB8); Phosphatidylglycerophosphatase and protein-tyrosine phosphatase 1 (PTPMT1, Q8WUK0); Cardiolipin synthase (CRLS1, Q9UJA2); Glycerol-3-phosphate acyltransferase

Genes in the diagram
GPAM

Metabolites
Coenzyme A; Cytidine monophosphate; Cytidine triphosphate; Dihydroxyacetone phosphate; Glycerol 3-phosphate; Hydrogen Ion; Isotridecanoyl-CoA; LysoPA(8:0/0:0); NAD; NADH; Octanoyl-CoA; PA(8:0/i-13:0); PG(16:0/16:0); Phosphate; Pyrophosphate; Water

Reactions among these elements
1. Dihydroxyacetone phosphate + NADH => Glycerol 3-phosphate + NAD; enzyme: Glycerol-3-phosphate dehydrogenase [NAD(+)], cytoplasmic (GPD1)
2. Octanoyl-CoA + Glycerol 3-phosphate => Coenzyme A + LysoPA(8:0/0:0); enzyme: Glycerol-3-phosphate acyltransferase (GPAM)
3. LysoPA(8:0/0:0) + Isotridecanoyl-CoA => Coenzyme A + PA(8:0/i-13:0); enzyme: 1-Acyl-sn-glycerol-3-phosphate acyltransferase epsilon

References
PMID 16678169, PMID 21173190, PMID 22409430, PMID 18238778, PMID 16460752, PMID 24549054, PMID 7772607, PMID 14702039, PMID 17974005